One subsystem of SRR9220065.asm1 (Gibbons-Lab/2021_microbiome_course_data), a genome-scale metabolic model of an organism or community that the file does not name: 7 reactions and 7 genes.
The model file names no subsystems; reactions are grouped by the subsystem or pathway that their identifiers have in BiGG, VMH, KEGG or MetaCyc, so a group may be only a fragment of its pathway.

1. Adenylate kinase (d form)
   DAMP + DATP <-> 2 DADP  (cytosol)
   Genes: k141_361_24
   MetaNetX MNXR95454

2. 3'-Phospho-5'-adenylyl sulfate 3'-phosphohydrolase, EC 3.1.3.7
   H2O + 3'-Phosphoadenylyl sulfate -> Adenosine 5'-phosphosulfate + Phosphate  (cytosol)
   Genes: k141_797_67
   KEGG R00508; MetaNetX MNXR96322

3. Adenylate kinase
   CMP + CTP <-> 2 CDP  (cytosol)
   Genes: k141_361_24
   MetaNetX MNXR96876

4. Adenylate kinase
   CTP + DCMP <-> CDP + DCDP  (cytosol)
   Genes: k141_361_24
   MetaNetX MNXR97054

5. Nucleoside-diphosphatase (dUDP), EC 3.6.1.23
   DUDP + H2O -> DUMP + H+ + Phosphate  (cytosol)
   Genes: k141_499_84
   MetaNetX MNXR101932

6. Nucleoside-diphosphate kinase (ATP dIDP), EC 2.7.4.6
   ATP + DIDP; 2'-deoxyinosine-5'-diphosphate(3-) <-> ADP + DITP(4-)  (cytosol)
   Genes: k141_320_70
   Rhea 30939, 30940; KEGG R03530; MetaNetX MNXR101934

7. Sulfate adenylyltransferase, EC 2.7.7.4
   ATP + H+ + Sulfate -> Adenosine 5'-phosphosulfate + Diphosphate  (cytosol)
   Genes: k141_643_75 or (k141_643_73 and k141_643_74)
   Rhea 18133, 18134; KEGG R00529; MetaNetX MNXR104240

Genes: k141_361_24, k141_797_67, k141_499_84, k141_320_70, k141_643_75, k141_643_73, k141_643_74

Subsystem: Nucleotides